Purine synthesis in Enterococcus faecalis D6
Subsystem of AGORA2 Enterococcus faecalis D6, a genome-scale metabolic model of Enterococcus faecalis D6, version 2.01. It holds 11 reactions and 14 genes.

1. adenylsuccinate lyase, EC 4.3.2.2
   N6-(1,2-Dicarboxyethyl)-AMP <=> AMP + Fumarate  (cytosol)
   Genes: (EFLG_RS13565 or WP_002356808.1) or (EFLG_RS13565 or WP_002356808.1)
   Rhea 16856; KEGG R01083; MetaNetX MNXR95493

2. adenylosuccinate lyase, EC 4.3.2.2
   (S)-2-[5-Amino-1-(5-phospho-D-ribosyl)imidazole-4-carboxamido]succinate <=> 5-Amino-1-(5-Phospho-D-ribosyl)imidazole-4-carboxamide + Fumarate  (cytosol)
   Genes: (WP_002356808.1 or EFLG_RS13565) or (EFLG_RS13565 or WP_002356808.1)
   MetaNetX MNXR95494

3. Phosphoribosylaminoimidazolecarboxamide Formyltransferase, EC 2.1.2.3
   10-Formyltetrahydrofolate + 5-Amino-1-(5-Phospho-D-ribosyl)imidazole-4-carboxamide <=> 5-Formamido-1-(5-phospho-D-ribosyl)imidazole-4-carboxamide + 5,6,7,8-Tetrahydrofolate  (cytosol)
   Genes: 565650.5.1070_12.peg
   Rhea 22195; KEGG R04560; MetaNetX MNXR95639

4. IMP Cyclohydrolase, EC 2.1.2.3, 3.5.4.10
   Water + IMP <=> 5-Formamido-1-(5-phospho-D-ribosyl)imidazole-4-carboxamide  (cytosol)
   Genes: 565650.5.1070_12.peg
   Rhea 18448; KEGG R01127; MetaNetX MNXR100783

5. Glutamine Phosphoribosyldiphosphate Amidotransferase, EC 2.4.2.14
   L-glutamine + Water + 5-Phospho-alpha-D-ribose 1-diphosphate => L-glutamate + Diphosphate + 5-Phospho-beta-D-ribosylamine  (cytosol)
   Genes: 565650.5.1073.peg
   Rhea 14908; KEGG R01072; MetaNetX MNXR100287

6. phosphoribosylglycinamide synthetase, EC 6.3.4.13
   ATP + Glycine + 5-Phospho-beta-D-ribosylamine => ADP + N1-(5-Phospho-D-ribosyl)glycinamide + proton + hydrogenphosphate  (cytosol)
   Genes: 565650.5.1069.peg
   MetaNetX MNXR69784

7. phosphoribosylglycinamide formyltransferase, irreversible, EC 2.1.2.2
   10-Formyltetrahydrofolate + N1-(5-Phospho-D-ribosyl)glycinamide => N2-Formyl-N1-(5-phospho-D-ribosyl)glycinamide + proton + 5,6,7,8-Tetrahydrofolate  (cytosol)
   Genes: 565650.5.1071_3.peg
   MetaNetX MNXR2551

8. Phosphoribosylformylglycinamidine Synthase, EC 6.3.5.3
   ATP + N2-Formyl-N1-(5-phospho-D-ribosyl)glycinamide + L-glutamine + Water => ADP + 2-(Formamido)-N1-(5-phospho-D-ribosyl)acetamidine + L-glutamate + proton + hydrogenphosphate  (cytosol)
   Genes: 565650.5.1074_5.peg or 565650.5.1075_6.peg or 565650.5.1076_7.peg
   MetaNetX MNXR103165

9. phosphoribosylaminoimidazole synthase, EC 6.3.3.1
   ATP + 2-(Formamido)-N1-(5-phospho-D-ribosyl)acetamidine => ADP + 5-amino-1-(5-phospho-D-ribosyl)imidazole + 2 proton + hydrogenphosphate  (cytosol)
   Genes: 565650.5.1072_8.peg
   MetaNetX MNXR103157

10. Phosphoribosylaminoimidazole carboxylase, EC 4.1.1.21
   5-amino-1-(5-phospho-D-ribosyl)imidazole + ATP + Bicarbonate => 5-amino-1-(5-phospho-D-ribosyl)imidazole-4-carboxylate + ADP + proton + hydrogenphosphate  (cytosol)
   Genes: 565650.5.1078_9.peg or 565650.5.1079_22.peg or 565650.5.1392_9.peg
   MetaNetX MNXR79878

11. phosphoribosylaminoimidazolesuccinocarboxamide synthase, EC 6.3.2.6
   5-amino-1-(5-phospho-D-ribosyl)imidazole-4-carboxylate + L-aspartate + ATP => (S)-2-[5-Amino-1-(5-phospho-D-ribosyl)imidazole-4-carboxamido]succinate + ADP + proton + hydrogenphosphate  (cytosol)
   Genes: 565650.5.1077_10.peg
   MetaNetX MNXR103158